Propanoate metabolism in Clostridium sp. CAG:91
Subsystem of 1262845.0 (lanl/friendlyNets), a genome-scale metabolic model of Clostridium sp. CAG:91. It holds 5 reactions and 4 genes.
The model file names no subsystems; reactions are grouped by the subsystem or pathway that their identifiers have in BiGG, VMH, KEGG or MetaCyc, so a group may be only a fragment of its pathway.

reaction | equation | compartment | EC | gene rule | PMID
(S)-methylmalonyl-CoA carboxy-lyase (propanoyl-CoA-forming) | H+ + D-methylmalonyl-CoA => CO2 + Propionyl-CoA | cytosol | 4.1.1.41, 4.1.1.94, 7.2.4.3 | CDD02842.1 or CDD01646.1 | -
propanoyl-CoA:formate C-propanoyltransferase | Formate + Propionyl-CoA => CoA + 2-Oxobutyrate | cytosol | 2.3.1.-, 2.3.1.54 | - | -
2-oxobutanoate:ferredoxin 2-oxidoreductase (CoA-propanoylating) | 2 Oxidizedferredoxin + CoA + 2-Oxobutyrate => 2 Reducedferredoxin + CO2 + H+ + Propionyl-CoA | cytosol | 1.2.7.1, 1.2.7.2 | - | -
glycerone-phosphate phosphate-lyase (methylglyoxal-forming) | Glycerone-phosphate => 2-Oxopropanal + Phosphate | cytosol | 4.2.3.3 | CDD04496.1 | -
Propane-1,2-diol:NAD+ oxidoreductase | 1,2-Propanediol + NAD <=> L-Lactaldehyde + NADH + H+ | cytosol | 1.1.1.77 | CDD02022.1 | -

Genes: CDD02842.1, CDD01646.1, CDD04496.1, CDD02022.1